# 2-Oxocarboxylic acid metabolism - Candidatus Westeberhardia cardiocondylae
KEGG pathway wca01210
Organism: Candidatus Westeberhardia cardiocondylae (Prokaryotes > Bacteria > Enterobacteria > Westeberhardia)
Derived from the reference map by orthology, which does not show that the pathway is active here.
Only part of this genome's gene assignments is listed here.
Class: Pathway map

2-Oxocarboxylic acids, also called 2-oxo acids and alpha-keto acids, are the most elementary set of metabolites that includes pyruvate (2-oxopropanoate), 2-oxobutanoate, oxaloacetate (2-oxosuccinate) and 2-oxoglutarate. This diagram illustrates the architecture of chain extension and modification reaction modules for 2-oxocarboxylic acids. The chain extension module RM001 is a tricarboxylic pathway where acetyl-CoA derived carbon is used to extend the chain length by one. The chain modification modules RM002 (including RM032) and RM033, together with a reductive amination step (RC00006 or RC00036), generate basic and branched-chain amino acids, respectively. The modification module RM030 is used in the biosynthesis of glucosinolates, a class of plant secondary metabolites, for conversion to oxime followed by addition of thio-glucose moiety. Furthermore, the chain extension from 2-oxoadipate to 2-oxosuberate is followed by coenzyme B biosynthesis in methonogenic archaea.

Reactions
  2-Oxoglutarate => Succinyl-CoA. 2-Oxoglutarate + CoA + NAD+ <=> Succinyl-CoA + CO2 + NADH + H+ (R08549, EC 1.2.1.105). Catalysed by dihydrolipoyl dehydrogenase: lpd (WEOB_141).
  2-Oxoadipate => Glutaryl-CoA. 2-Oxoadipate + CoA + NAD+ <=> Glutaryl-CoA + CO2 + NADH + H+ (R01933, EC 1.2.1.-). Catalysed by dihydrolipoyl dehydrogenase: lpd.
  Pyruvate => Acetyl-CoA. Pyruvate + CoA + NAD+ <=> Acetyl-CoA + CO2 + NADH + H+ (R00209, EC 1.2.1.104). Catalysed by pyruvate dehydrogenase E1 component: aceE (WEOB_139); dihydrolipoyl dehydrogenase: lpd; pyruvate dehydrogenase E2 component (dihydrolipoyllysine-residue acetyltransferase): aceF (WEOB_140).
  3-Methyl-2-oxobutanoic acid => 2-Methylpropanoyl-CoA. 3-Methyl-2-oxobutanoic acid + CoA + NAD+ <=> 2-Methylpropanoyl-CoA + CO2 + NADH + H+ (R01210, EC 1.2.1.25). Catalysed by dihydrolipoyl dehydrogenase: lpd.
  (S)-3-Methyl-2-oxopentanoic acid => (S)-2-Methylbutanoyl-CoA. (S)-3-Methyl-2-oxopentanoic acid + CoA + NAD+ <=> (S)-2-Methylbutanoyl-CoA + CO2 + NADH + H+ (R03171, EC 1.2.1.25). Catalysed by dihydrolipoyl dehydrogenase: lpd.
  4-Methyl-2-oxopentanoate => 3-Methylbutanoyl-CoA. 4-Methyl-2-oxopentanoate + CoA + NAD+ <=> 3-Methylbutanoyl-CoA + CO2 + NADH + H+ (R01651, EC 1.2.1.25). Catalysed by dihydrolipoyl dehydrogenase: lpd.

Modules complete in this genome
  Pyruvate oxidation, pyruvate => acetyl-CoA (M00307)
